One subsystem of EMBL GEMs Coprococcus eutactus ATCC 27759, a genome-scale metabolic model of Coprococcus eutactus ATCC 27759: 6 reactions and 7 genes.
The model file names no subsystems; reactions are grouped by the subsystem or pathway that their identifiers have in BiGG, VMH, KEGG or MetaCyc, so a group may be only a fragment of its pathway.

1. Alanine racemase, EC 5.1.1.1
   L-Alanine <-> D-Alanine  (cytosol)
   Genes: alr [WP_004848775_1]

2. L-alanine transaminase, EC 2.6.1.2
   2-Oxoglutarate + L-Alanine <-> L-Glutamate + Pyruvate  (cytosol)
   Genes: NQ536_RS13345 [WP_015534380_1]

3. Aspartate transaminase, EC 2.6.1.1
   2-Oxoglutarate + L-Aspartate <-> L-Glutamate + Oxaloacetate  (cytosol)
   Genes: pdxR [WP_004850049_1] or WP_004853970.1 or NQ536_RS13345 [WP_015534380_1]

4. Aspartate semialdehyde dehydrogenase  irreversible, EC 1.2.1.11
   4-Phospho-L-aspartate + H+ + NADPH -> L-Aspartate 4-semialdehyde + NADP+ + Phosphate  (cytosol)
   Genes: asd [WP_004848976_1]

5. Asparagine synthase (glutamine-hydrolysing), EC 6.3.5.4
   L-Aspartate + ATP + L-Glutamine + H2O -> AMP + L-Asparagine + L-Glutamate + H+ + Diphosphate  (cytosol)
   Genes: asnB [WP_022058955_1]

6. L-aspartate oxidase, EC 1.4.3.2
   L-Aspartate + H2O + O2 -> Hydrogen peroxide + Ammonium + Oxaloacetate  (cytosol)
   Genes: NQ536_RS08085 [WP_004853883_1]

Subsystem: Alanine and Aspartate Metabolism